Galactose metabolism in Pseudomonas fluorescens LMG 5329
Subsystem of AGORA2 Pseudomonas fluorescens LMG 5329, a genome-scale metabolic model of Pseudomonas fluorescens LMG 5329, version 2.01. It holds 7 reactions and 9 genes.
Reactions are grouped by the subsystem they have in other AGORA2 strains.

1. galactonate dehydratase, EC 4.2.1.6
   D-Galactonate → 2-Dehydro-3-deoxy-D-galactonate + Water  (cytoplasm)
   Genes: K814_RS02345

2. 2-dehydro-3-deoxygalactonokinase, EC 2.7.1.58
   2-Dehydro-3-deoxy-D-galactonate + ATP → 2-Dehydro-3-deoxy-D-galactonate 6-phosphate + ADP + proton  (cytoplasm)
   Genes: K814_RS02355

3. 2-dehydro-3-deoxy-6-phosphogalactonate aldolase, EC 4.1.2.21
   2-Dehydro-3-deoxy-D-galactonate 6-phosphate ⇌ Glyceraldehyde 3-phosphate + Pyruvate  (cytoplasm)
   Genes: K814_RS02350

4. Galactokinase, EC 2.7.1.6
   ATP + D-Galactose → ADP + D-galactopyranose 1-phosphate + proton  (cytoplasm)

5. UDPglucose-Hexose-1-Phosphate Uridylyltransferase, EC 2.7.7.12
   D-galactopyranose 1-phosphate + UDPglucose ⇌ D-Glucose 1-phosphate + UDP-D-galactose(2-)  (cytoplasm)

6. UTP-Glucose-1-Phosphate Uridylyltransferase, EC 2.7.7.9
   D-Glucose 1-phosphate + proton + UTP ⇌ Diphosphate + UDPglucose  (cytoplasm)
   Genes: K814_RS02850

7. UDPglucose 4-Epimerase, EC 5.1.3.2
   UDPglucose ⇌ UDP-D-galactose(2-)  (cytoplasm)
   Genes: K814_RS04175 or K814_RS23385 or K814_RS15025 or K814_RS23170 or K814_RS29595

Genes: K814_RS02355, K814_RS02350, K814_RS02345, K814_RS02850, K814_RS04175, K814_RS23385, K814_RS15025, K814_RS23170, K814_RS29595